The Consensus Genome-Scale Metabolic Model of Yeast (hongzhonglu/digital_cell_course): Pentose phosphate pathway
Organism: Saccharomyces cerevisiae S288C
13 reactions and 19 genes.

1. phosphoglucomutase (r_0888), EC 5.4.2.2
   D-glucose 6-phosphate <-> D-glucose 1-phosphate  (cytoplasm)
   Genes: PGM2 [YMR105C] or PGM1 [YKL127W]
   Evidence: PMID 18042468, 8119301

2. phosphopentomutase (r_0907), EC 5.4.2.2, 5.4.2.7
   alpha-D-ribose 1-phosphate(2-) <-> ribose-5-phosphate  (cytoplasm)
   Genes: PGM1 [YKL127W] or PGM2 [YMR105C] or PRM15 [YMR278W]

3. phosphoribosylpyrophosphate synthetase (r_0916), EC 2.7.6.1
   ATP + ribose-5-phosphate -> AMP + H+ + PRPP  (cytoplasm)
   Genes: (PRS1 [YKL181W] and PRS2 [YER099C]) or (PRS1 [YKL181W] and PRS3 [YHL011C]) or (PRS1 [YKL181W] and PRS4 [YBL068W]) or (PRS2 [YER099C] and PRS5 [YOL061W]) or (PRS4 [YBL068W] and PRS5 [YOL061W])
   Evidence: PMID 10212224

4. ribose-5-phosphate isomerase (r_0982), EC 5.3.1.6
   D-ribulose 5-phosphate <-> ribose-5-phosphate  (cytoplasm)
   Genes: RKI1 [YOR095C]
   Evidence: PMID 9763699

5. transketolase 1 (r_1049), EC 2.2.1.1
   D-xylulose 5-phosphate + ribose-5-phosphate <-> glyceraldehyde 3-phosphate + sedoheptulose 7-phosphate  (cytoplasm)
   Genes: TKL2 [YBR117C] or TKL1 [YPR074C]
   Evidence: PMID 8268320

6. transaldolase (r_1048), EC 2.2.1.2
   glyceraldehyde 3-phosphate + sedoheptulose 7-phosphate <-> D-erythrose 4-phosphate + D-fructose 6-phosphate  (cytoplasm)
   Genes: NQM1 [YGR043C] or TAL1 [YLR354C]
   Evidence: PMID 8300619

7. transketolase 2 (r_1050), EC 2.2.1.1
   D-erythrose 4-phosphate + D-xylulose 5-phosphate <-> D-fructose 6-phosphate + glyceraldehyde 3-phosphate  (cytoplasm)
   Genes: TKL2 [YBR117C] or TKL1 [YPR074C]

8. D-Gluconate:NADP+ 5-oxidoreductase (r_4384), EC 1.1.1.-, 1.1.1.69
   H+ + NADPH + 5-dehydro-D-gluconate -> NADP(+) + D-gluconate  (cytoplasm)
   Note: added after the Biolog update (PR #149); rhea:23936;5-dehydro-D-gluconate_C Source

9. glucose 6-phosphate dehydrogenase (r_0466), EC 1.1.1.49
   D-glucose 6-phosphate + NADP(+) -> 6-O-phosphono-D-glucono-1,5-lactone + H+ + NADPH  (cytoplasm)
   Genes: ZWF1 [YNL241C]
   Evidence: PMID 2269430

10. 6-phosphogluconolactonase (r_0091), EC 3.1.1.31
   6-O-phosphono-D-glucono-1,5-lactone + H2O -> 6-phospho-D-gluconate + H+  (cytoplasm)
   Genes: SOL4 [YGR248W] or SOL3 [YHR163W]
   Evidence: PMID 14454532

11. phosphogluconate dehydrogenase (r_0889), EC 1.1.1.44
   6-phospho-D-gluconate + NADP(+) -> CO2 + D-ribulose 5-phosphate + NADPH  (cytoplasm)
   Genes: GND2 [YGR256W] or GND1 [YHR183W]
   Evidence: PMID 24626

12. ribulose 5-phosphate 3-epimerase (r_0984), EC 5.1.3.1
   D-ribulose 5-phosphate <-> D-xylulose 5-phosphate  (cytoplasm)
   Genes: RPE1 [YJL121C]
   Evidence: PMID 9032985

13. 6-phosphogluconate phosphatase (r_4567), EC 3.1.3.-, 3.1.3.2, 3.1.3.29
   6-phospho-D-gluconate + H2O -> phosphate + D-gluconate  (cytoplasm)
   Note: metabolites observed in metabolomics data (PR #156) | model.S(610,3928) curated (PR #222)

Genes: SOL4, SOL3, ZWF1, PGM2, PGM1, GND2, GND1, PRM15, PRS1, PRS2, PRS3, PRS4, PRS5, RKI1, RPE1, NQM1, TAL1, TKL2, TKL1